One subsystem of gapfilled_cpd00220_c0 (C-CoMP-STC/GEM-mit1002), a genome-scale metabolic model of an organism or community that the file does not name: 3 reactions.
The model file names no subsystems; reactions are grouped by the subsystem or pathway that their identifiers have in BiGG, VMH, KEGG or MetaCyc, so a group may be only a fragment of its pathway.

reaction | equation | compartment | EC | gene rule | PMID
2-methylcitrate synthase | H2O + Oxaloacetate + Propionyl-CoA -> CoA + H+ + (1S,2S)-2-hydroxy-1-methylpropane-1,2,3-tricarboxylate | cytosol | 2.3.3.5 | - | -
2-methylcitrate dehydratase (2-methyl-trans-aconitate forming) | (1S,2S)-2-hydroxy-1-methylpropane-1,2,3-tricarboxylate <-> H2O + (1E)-1-methylprop-1-ene-1,2,3-tricarboxylate | cytosol | 4.2.1.117 | - | -
2-methylaconitate isomerase | (1E)-1-methylprop-1-ene-1,2,3-tricarboxylate <-> cis-2-Methylaconitate | cytosol | - | - | -

Subsystem: 2-methylcitrate cycle II